One subsystem of iNcer (maureencarey/paradigm), a genome-scale metabolic model of an organism or community that the file does not name: 22 reactions and 10 genes.
The model file names no subsystems; reactions are grouped by the subsystem or pathway that their identifiers have in BiGG, VMH, KEGG or MetaCyc, so a group may be only a fragment of its pathway.

- Ethanol + NADP+ => Acetaldehyde + H+ + NADPH in the cytoplasm. Alcohol dehydrogenase (ethanol, NADP) (EC 1.1.1.184, 1.1.1.1, 1.1.1.2, 1.1.1.21, 1.1.1.71), no gene assigned.
- ATP + D-Glucose 1-phosphate + H+ => ADPglucose + Diphosphate in the cytoplasm. Glucose-1-phosphate adenylyltransferase (EC 2.7.7.27), encoded by NCER_100311 or NCER_100779.
- D-Glucose 6-phosphate => D-Fructose 6-phosphate in the cytoplasm. Glucose-6-phosphate isomerase (EC 5.3.1.9), no gene assigned.
- ATP + D-Fructose 6-phosphate => ADP + D-Fructose 1,6-bisphosphate + H+ in the cytoplasm. Phosphofructokinase (EC 2.7.1.11), no gene assigned.
- Beta D glucose 6 phosphate => D-Fructose 6-phosphate in the cytoplasm. Glucose 6 phosphate isomerase (EC 5.3.1.9), encoded by NCER_100921.
- Beta D glucose 6 phosphate => Beta-D-Fructose 6-phosphate in the cytoplasm. Glucose-6-phosphate isomerase (g6p-B) (EC 5.3.1.9), encoded by NCER_100921.
- ATP + Beta-D-Fructose 6-phosphate => ADP + Beta-D-Fructose 1,6-bisphosphate + H+ in the cytoplasm. Phosphofructokinase (EC 2.7.1.11), encoded by NCER_102427.
- Beta-D-Fructose 1,6-bisphosphate => Dihydroxyacetone phosphate + Glyceraldehyde 3-phosphate in the cytoplasm. Fructose-bisphosphate aldolase, flagellar (EC 4.1.2.13), no gene assigned.
- Dihydroxyacetone phosphate => Glyceraldehyde 3-phosphate in the cytoplasm. Triose-phosphate isomerase (EC 5.3.1.1), no gene assigned.
- Glyceraldehyde 3-phosphate + NAD+ + Phosphate => 3-Phospho-D-glyceroyl phosphate + H+ + NADH in the cytoplasm. Glyceraldehyde-3-phosphate dehydrogenase (EC 1.2.1.12, 1.2.1.59), no gene assigned.
- 3-Phospho-D-glyceroyl phosphate => 2 3 Disphospho D glycerate + H+ in the cytoplasm. Diphosphoglyceromutase (EC 5.4.2.4), no gene assigned.
- 3-Phospho-D-glyceroyl phosphate + H+ + NADPH => Glyceraldehyde 3-phosphate + NADP+ + Phosphate in the cytoplasm. Glyceraldehyde-3-phosphate dehydrogenase (NAD(P)+) (phosphorylating) (EC 1.2.1.59, 1.2.1.13), encoded by NCER_101501.
- Beta-D-Fructose 1,6-bisphosphate => Dihydroxyacetone phosphate + Glyceraldehyde 3-phosphate in the cytoplasm. Fructose-bisphosphate aldolase (EC 4.1.2.13), no gene assigned.
- Beta-D-Fructose 1,6-bisphosphate => Dihydroxyacetone phosphate + Glyceraldehyde 3-phosphate in the cytoplasm. Fructose-bisphosphate aldolase, mitochondria (EC 4.1.2.13), no gene assigned.
- Glycerol 3-phosphate + NAD+ => Dihydroxyacetone phosphate + H+ + NADH in the cytoplasm. Sn-Glycerol-3-phosphate:NAD+ 2-oxidoreductase Glycerophospholipid metabolism EC:1.1.1.8 (EC 1.1.1.94), encoded by NCER_100113 or NCER_101278 or NCER_102351 or NCER_102645.
- ADP + H+ + Phosphoenolpyruvate => ATP + Pyruvate in the cytoplasm. Pyruvate kinase (EC 2.7.1.40), no gene assigned.
- CoA + NAD+ + Pyruvate => Acetyl-CoA + CO2 + NADH in the cytoplasm. Pyruvate dehydrogenase (EC 2.3.1.12, 1.8.1.4, 1.2.4.1, 1.2.1.51), no gene assigned.
- D-Glycerate 2-phosphate => H2O + Phosphoenolpyruvate in the cytoplasm. Enolase (EC 4.2.1.11), no gene assigned.
- D-Glycerate 2-phosphate => 3-Phospho-D-glycerate in the cytoplasm. Phosphoglycerate mutase (EC 5.4.2.1, 5.4.2.12, 5.4.2.11), no gene assigned.
- 3-Phospho-D-glycerate + ATP => 3-Phospho-D-glyceroyl phosphate + ADP in the cytoplasm. Phosphoglycerate kinase (EC 2.7.2.3), no gene assigned.
- 3-Phospho-D-glycerate => D-Glycerate 2-phosphate in the cytoplasm. Phosphoglycerate mutase, flagellar (EC 5.4.2.1, 5.4.2.12, 5.4.2.11), encoded by NCER_101226.
- 3-Phospho-D-glycerate => D-Glycerate 2-phosphate in the cytoplasm. Phosphoglycerate mutase, mitochondria (EC 5.4.2.1, 5.4.2.12, 5.4.2.11), encoded by NCER_101226.

Subsystem: Glycolysis / Gluconeogenesis